Pathway: Nucleotide metabolism - Corynebacterium qintianiae
KEGG pathway cqn01232
Organism: Corynebacterium qintianiae (Prokaryotes > Bacteria > Actinomycetota > Corynebacterium)
The steps and any description are KEGG's general ones. This genome's genes are matched to them by orthology.
Class: Pathway map

Deoxyribonucleotide biosynthesis, ADP/GDP/CDP/UDP => dATP/dGTP/dCTP/dUTP (module M00053, complete in this genome)
(1) ADP => dADP. dADP + Thioredoxin disulfide + H2O <=> Thioredoxin + ADP (R02017, EC 1.17.4.1). Catalysed by ribonucleoside-diphosphate reductase alpha chain: nrdE (G7Y29_08695); ribonucleoside-diphosphate reductase beta chain: nrdF (G7Y29_08685).
(2) dADP <=> dATP. ATP + dADP <=> ADP + dATP (R01137, EC 2.7.4.6). Catalysed by nucleoside-diphosphate kinase: ndk (G7Y29_08245).
(3) New starting compound: GDP => dGDP. dGDP + Thioredoxin disulfide + H2O <=> GDP + Thioredoxin (R02019, EC 1.17.4.1). Catalysed by ribonucleoside-diphosphate reductase alpha chain: nrdE; ribonucleoside-diphosphate reductase beta chain: nrdF.
(4) dGDP <=> dGTP. ATP + dGDP <=> ADP + dGTP (R01857, EC 2.7.4.6). Catalysed by nucleoside-diphosphate kinase: ndk.
(5) New starting compound: CDP => dCDP. dCDP + Thioredoxin disulfide + H2O <=> Thioredoxin + CDP (R02024, EC 1.17.4.1). Catalysed by ribonucleoside-diphosphate reductase alpha chain: nrdE; ribonucleoside-diphosphate reductase beta chain: nrdF.
(6) dCDP <=> dCTP. ATP + dCDP <=> ADP + dCTP (R02326, EC 2.7.4.6). Catalysed by nucleoside-diphosphate kinase: ndk.
(7) New starting compound: UDP <=> dUDP. dUDP + Thioredoxin disulfide + H2O <=> Thioredoxin + UDP (R02018, EC 1.17.4.1). Catalysed by ribonucleoside-diphosphate reductase alpha chain: nrdE; ribonucleoside-diphosphate reductase beta chain: nrdF.
(8) dUDP <=> dUTP. ATP + dUDP <=> ADP + dUTP (R02331, EC 2.7.4.6). Catalysed by nucleoside-diphosphate kinase: ndk.

Pyrimidine deoxyribonucleotide biosynthesis, UDP => dTTP (module M00938, complete in this genome)
(1) UDP <=> dUDP. Reaction R02018 (nrdE, nrdF), as in step 7 of module M00053.
(2) dUDP <=> dUTP. Reaction R02331 (ndk), as in step 8 of module M00053.
(3) dUTP => dUMP. dUTP + H2O <=> dUMP + Diphosphate (R02100, EC 3.6.1.23). Catalysed by dUTP diphosphatase: dut (G7Y29_06210).
(4) dUMP => dTMP. dUMP + 5,10-Methylenetetrahydrofolate <=> Dihydrofolate + dTMP (R02101, EC 2.1.1.45). Catalysed by thymidylate synthase: G7Y29_03095. Alternatively: 5,10-Methylenetetrahydrofolate + dUMP + NADPH + H+ <=> Tetrahydrofolate + dTMP + NADP+ (R06613, EC 2.1.1.148). Catalysed by thymidylate synthase (FAD): G7Y29_06615.
(5) dTMP => dTDP. ATP + dTMP <=> ADP + dTDP (R02094, EC 2.7.4.9). Catalysed by dTMP kinase: G7Y29_02520.
(6) dTDP <=> dTTP. ATP + dTDP <=> ADP + dTTP (R02093, EC 2.7.4.6). Catalysed by nucleoside-diphosphate kinase: ndk.

Guanine ribonucleotide biosynthesis, IMP => GDP,GTP (module M00050, complete in this genome)
(1) IMP => Xanthosine 5'-phosphate. IMP + NAD+ + H2O <=> Xanthosine 5'-phosphate + NADH + H+ (R01130, EC 1.1.1.205). Catalysed by IMP dehydrogenase: guaB (G7Y29_01930), G7Y29_01935.
(2) Xanthosine 5'-phosphate => GMP. ATP + Xanthosine 5'-phosphate + Ammonia <=> AMP + Diphosphate + GMP (R01230, EC 6.3.5.2). Catalysed by GMP synthase (glutamine-hydrolysing): guaA (G7Y29_01940), G7Y29_05580, G7Y29_05600. Alternatively: ATP + Xanthosine 5'-phosphate + L-Glutamine + H2O <=> AMP + Diphosphate + GMP + L-Glutamate (R01231, EC 6.3.5.2). Catalysed by GMP synthase (glutamine-hydrolysing): guaA, G7Y29_05580, G7Y29_05600.
(3) GMP <=> GDP. ATP + GMP <=> ADP + GDP (R00332, EC 2.7.4.8). Catalysed by guanylate kinase: gmk (G7Y29_05820).
(4) GDP <=> GTP. ATP + GDP <=> ADP + GTP (R00330, EC 2.7.4.6). Catalysed by nucleoside-diphosphate kinase: ndk.

Adenine ribonucleotide biosynthesis, IMP => ADP,ATP (module M00049, complete in this genome)
(1) IMP => N6-(1,2-Dicarboxyethyl)-AMP. GTP + IMP + L-Aspartate <=> GDP + Orthophosphate + N6-(1,2-Dicarboxyethyl)-AMP (R01135, EC 6.3.4.4). Catalysed by adenylosuccinate synthase: G7Y29_09465.
(2) N6-(1,2-Dicarboxyethyl)-AMP => AMP. N6-(1,2-Dicarboxyethyl)-AMP <=> Fumarate + AMP (R01083, EC 4.3.2.2). Catalysed by adenylosuccinate lyase: G7Y29_08980.
(3) AMP <=> ADP. ATP + AMP <=> 2 ADP (R00127, EC 2.7.4.3). Catalysed by adenylate kinase: G7Y29_01725.
(4) ADP <=> ATP. ATP + NDP <=> ADP + Nucleoside triphosphate (R00331, EC 2.7.4.6). Catalysed by nucleoside-diphosphate kinase: ndk.

Adenine ribonucleotide degradation, AMP => Urate (module M00958, partly present)
(1) AMP => IMP. Reaction R00181. No gene is listed for this step.
(2) IMP => Inosine. IMP + H2O <=> Inosine + Orthophosphate (R01126, EC 3.1.3.5). Catalysed by 5'-nucleotidase: G7Y29_03890.
(3) From the substrate of step 1: AMP => Adenosine. AMP + H2O <=> Adenosine + Orthophosphate (R00183, EC 3.1.3.5). Catalysed by 5'-nucleotidase: G7Y29_03890.
(4) Adenosine => Inosine. Adenosine + H2O <=> Inosine + Ammonia (R01560, EC 3.5.4.4). Catalysed by purine-nucleoside/S-methyl-5'-thioadenosine phosphorylase / adenosine deaminase: pgeF (G7Y29_07265).
(5) Inosine <=> Hypoxanthine. Inosine + Orthophosphate <=> Hypoxanthine + alpha-D-Ribose 1-phosphate (R01863, EC 2.4.2.1). Catalysed by purine-nucleoside/S-methyl-5'-thioadenosine phosphorylase / adenosine deaminase: pgeF.
(6) Hypoxanthine => Xanthine. Reaction R01768 or R01769. No gene is listed for this step.
(7) Xanthine => Urate. Reaction R02103 or R02107. No gene is listed for this step.

Pyrimidine ribonucleotide biosynthesis, UMP => UDP/UTP,CDP/CTP (module M00052, partly present)
(1) UMP <=> UDP. ATP + UMP <=> ADP + UDP (R00158, EC 2.7.4.22). Catalysed by uridylate kinase: G7Y29_06830.
(2) UDP <=> UTP. ATP + UDP <=> ADP + UTP (R00156, EC 2.7.4.6). Catalysed by nucleoside-diphosphate kinase: ndk.
(3) UTP => CTP. Reaction R00571 or R00573. No gene is listed for this step.
(4) CTP <=> CDP. ATP + CDP <=> ADP + CTP (R00570, EC 2.7.4.6). Catalysed by nucleoside-diphosphate kinase: ndk.

Guanine ribonucleotide degradation, GMP => Urate (module M00959, partly present)
(1) GMP => Guanosine. GMP + H2O <=> Guanosine + Orthophosphate (R01227, EC 3.1.3.5). Catalysed by 5'-nucleotidase: G7Y29_03890.
(2) Guanosine <=> Guanine. Guanosine + Orthophosphate <=> Guanine + alpha-D-Ribose 1-phosphate (R02147, EC 2.4.2.1). Catalysed by purine-nucleoside/S-methyl-5'-thioadenosine phosphorylase / adenosine deaminase: pgeF.
(3) Guanine => Xanthine. Reaction R01676. No gene is listed for this step.
(4) Xanthine => Urate. Reaction R02103 or R02107. No gene is listed for this step.

Further reactions
  AMP => Adenine. AMP + H2O <=> Adenine + D-Ribose 5-phosphate (R00182, EC 3.2.2.4). Catalysed by AMP nucleosidase: amn (G7Y29_00300).
  Adenine <=> AMP. AMP + Diphosphate <=> Adenine + 5-Phospho-alpha-D-ribose 1-diphosphate (R00190, EC 2.4.2.7). Catalysed by adenine phosphoribosyltransferase: G7Y29_06025.
  Hypoxanthine => IMP. IMP + Diphosphate <=> Hypoxanthine + 5-Phospho-alpha-D-ribose 1-diphosphate (R01132, EC 2.4.2.8). Catalysed by hypoxanthine phosphoribosyltransferase: hpt (G7Y29_09235).
  dGTP => Deoxyguanosine. dGTP + H2O <=> Deoxyguanosine + Triphosphate (R01856, EC 3.1.5.1). Catalysed by dGTPase: G7Y29_07940.
  dGMP => Deoxyguanosine. dGMP + H2O <=> Deoxyguanosine + Orthophosphate (R01968, EC 3.1.3.5). Catalysed by 5'-nucleotidase: G7Y29_03890.
  Guanine => GMP. GMP + Diphosphate <=> Guanine + 5-Phospho-alpha-D-ribose 1-diphosphate (R01229, EC 2.4.2.8). Catalysed by hypoxanthine phosphoribosyltransferase: hpt.
  dGMP <=> dGDP. ATP + dGMP <=> ADP + dGDP (R02090, EC 2.7.4.8). Catalysed by guanylate kinase: gmk.
  Uracil => UMP. UMP + Diphosphate <=> Uracil + 5-Phospho-alpha-D-ribose 1-diphosphate (R00966, EC 2.4.2.9). Catalysed by uracil phosphoribosyltransferase: upp (G7Y29_02155); pyrimidine operon attenuation protein / uracil phosphoribosyltransferase: pyrR (G7Y29_05855).
  UMP => Uridine. UMP + H2O <=> Uridine + Orthophosphate (R00963, EC 3.1.3.5). Catalysed by 5'-nucleotidase: G7Y29_03890.
  Uridine => Uracil. Uridine + H2O <=> Uracil + D-Ribose (R01080, EC 3.2.2.3). Catalysed by inosine/uridine nucleosidase: G7Y29_04405.
  CMP => Cytidine. CMP + H2O <=> Cytidine + Orthophosphate (R00511, EC 3.1.3.5). Catalysed by 5'-nucleotidase: G7Y29_03890.
  CMP <=> CDP. ATP + CMP <=> ADP + CDP (R00512, EC 2.7.4.25). Catalysed by CMP/dCMP kinase: G7Y29_05190.
  dUMP => dUDP. ATP + dUMP <=> ADP + dUDP (R02098, EC 2.7.4.9). Catalysed by dTMP kinase: G7Y29_02520.
  dUMP => Deoxyuridine. dUMP + H2O <=> Deoxyuridine + Orthophosphate (R02102, EC 3.1.3.5). Catalysed by 5'-nucleotidase: G7Y29_03890.
  dCMP => Deoxycytidine. dCMP + H2O <=> Deoxycytidine + Orthophosphate (R01664, EC 3.1.3.5). Catalysed by 5'-nucleotidase: G7Y29_03890.
  dCMP <=> dCDP. ATP + dCMP <=> ADP + dCDP (R01665, EC 2.7.4.25). Catalysed by CMP/dCMP kinase: G7Y29_05190.
  dCTP => dUTP. dCTP + H2O <=> dUTP + Ammonia (R02325, EC 3.5.4.13). Catalysed by dCTP deaminase: G7Y29_09750.
  dTMP => Thymidine. dTMP + H2O <=> Thymidine + Orthophosphate (R01569, EC 3.1.3.5). Catalysed by 5'-nucleotidase: G7Y29_03890.
  dTTP => dTMP. dTTP + H2O <=> dTMP + Diphosphate (R11323, EC 3.6.1.-). Catalysed by nucleoside triphosphate pyrophosphatase: maf (G7Y29_02240).
  Inosine => Hypoxanthine. Inosine + H2O <=> Hypoxanthine + D-Ribose (R01770, EC 3.2.2.1, 3.2.2.2). Catalysed by purine nucleosidase: G7Y29_04150; inosine/uridine nucleosidase: G7Y29_04405.
  Adenosine => Adenine. Adenosine + H2O <=> Adenine + D-Ribose (R01245, EC 3.2.2.1). Catalysed by purine nucleosidase: G7Y29_04150.
  Adenosine <=> Adenine. Adenosine + Orthophosphate <=> Adenine + alpha-D-Ribose 1-phosphate (R01561, EC 2.4.2.1). Catalysed by purine-nucleoside/S-methyl-5'-thioadenosine phosphorylase / adenosine deaminase: pgeF.
  Xanthine => Xanthosine 5'-phosphate. Xanthosine 5'-phosphate + Diphosphate <=> Xanthine + 5-Phospho-alpha-D-ribose 1-diphosphate (R02142, EC 2.4.2.8). Catalysed by hypoxanthine phosphoribosyltransferase: hpt.
  Xanthosine 5'-phosphate => Xanthosine. Xanthosine 5'-phosphate + H2O <=> Xanthosine + Orthophosphate (R02719, EC 3.1.3.5). Catalysed by 5'-nucleotidase: G7Y29_03890.
  Xanthosine => Xanthine. Xanthosine + H2O <=> Xanthine + D-Ribose (R02143, EC 3.2.2.1). Catalysed by purine nucleosidase: G7Y29_04150.
  UTP => UMP. UTP + H2O <=> UMP + Diphosphate (R00662, EC 3.6.1.-). Catalysed by nucleoside triphosphate pyrophosphatase: maf.
  CTP => CMP. CTP + H2O <=> CMP + Diphosphate (R00515, EC 3.6.1.-). Catalysed by nucleoside triphosphate pyrophosphatase: maf.
  Guanosine => Guanine. Guanosine + H2O <=> Guanine + D-Ribose (R01677, EC 3.2.2.1). Catalysed by purine nucleosidase: G7Y29_04150.
  XTP => Xanthosine 5'-phosphate. XTP + H2O <=> Xanthosine 5'-phosphate + Diphosphate (R02720, EC 3.6.1.66). Catalysed by XTP/dITP diphosphohydrolase: rdgB (G7Y29_08615).
  dIDP <=> dITP. ATP + dIDP <=> ADP + dITP (R03530, EC 2.7.4.6). Catalysed by nucleoside-diphosphate kinase: ndk.
  dITP => 2'-Deoxyinosine 5'-phosphate. dITP + H2O <=> 2'-Deoxyinosine 5'-phosphate + Diphosphate (R03531, EC 3.6.1.66). Catalysed by XTP/dITP diphosphohydrolase: rdgB.
  2'-Deoxyinosine 5'-phosphate => Deoxyinosine. 2'-Deoxyinosine 5'-phosphate + H2O <=> Deoxyinosine + Orthophosphate (R12958, EC 3.1.3.5). Catalysed by 5'-nucleotidase: G7Y29_03890.
  IDP <=> ITP. ATP + IDP <=> ADP + ITP (R00722, EC 2.7.4.6). Catalysed by nucleoside-diphosphate kinase: ndk.
  dAMP <=> dADP. ATP + dAMP <=> ADP + dADP (R01547, EC 2.7.4.3). Catalysed by adenylate kinase: G7Y29_01725.
  dAMP => Deoxyadenosine. dAMP + H2O <=> Deoxyadenosine + Orthophosphate (R02088, EC 3.1.3.5). Catalysed by 5'-nucleotidase: G7Y29_03890.

Modules complete in this genome
  Adenine ribonucleotide biosynthesis, IMP => ADP,ATP (M00049)
  Guanine ribonucleotide biosynthesis, IMP => GDP,GTP (M00050)
  Deoxyribonucleotide biosynthesis, ADP/GDP/CDP/UDP => dATP/dGTP/dCTP/dUTP (M00053)
  Pyrimidine deoxyribonucleotide biosynthesis, UDP => dTTP (M00938)
